Path2Models BMID000000141999: Tyrosine metabolism
Organism: Pseudomonas stutzeri (strain A1501)
22 reactions and 30 genes.
The model assigns no subsystems; reactions are grouped by the KEGG pathway of their KEGG reaction, so a group may be only a fragment of its pathway. Arrows are two-way because the pipeline did not curate directions.

1. Succinate-semialdehyde:NADP+ oxidoreductase, EC 1.2.1.16, 1.2.1.79
   2 H(+) + succinate(2-) + NADPH <-> 4-oxobutanoate + H2O + NADP(+)  (intracellular)
   Genes: PST_0740 or MetaCyc_GJER_96_MONOMER or MetaCyc_GJER_740_MONOMER

2. Succinate-semialdehyde:NAD+ oxidoreductase, EC 1.2.1.16, 1.2.1.24
   2 H(+) + NADH(2-) + succinate(2-) <-> 4-oxobutanoate + H2O + NAD(+)  (intracellular)
   Genes: PST_0740

3. 3,4-dihydroxyphenylethyleneglycol:NAD+ oxidoreductase, EC 1.1.1.1
   3,4-dihydroxyphenylethyleneglycol + NAD(+) <-> H(+) + NADH(2-) + 3,4-dihydroxymandelaldehyde  (intracellular)
   Genes: PST_0312 or PST_1563 or PST_2239 or PST_4153 or MetaCyc_GJER_612_MONOMER or MetaCyc_GJER_3798_MONOMER or MetaCyc_GJER_4148_MONOMER

4. 4-[(1R)-2-Amino-1-hydroxyethyl]-1,2-benzenediol:oxygen oxidoreductase(deaminating)(flavin-containing), EC 1.4.3.4
   H(+) + H2O + dioxygen + noradrenaline <-> H(+) + NH4(+) + 3,4-dihydroxymandelaldehyde + hydrogen peroxide  (intracellular)
   Genes: PST_1610 or MetaCyc_GJER_1960_MONOMER or MetaCyc_GJER_2511_MONOMER

5. 4-[(1R)-1-Hydroxy-2-(methylamino)ethyl]-1,2-benzenediol:oxygen oxidoreductase(deaminating)(flavin-containing), EC 1.4.3.4
   H2O + R-adrenaline + dioxygen <-> 3,4-dihydroxymandelaldehyde + hydrogen peroxide + methylammonium  (intracellular)
   Genes: PST_1610 or MetaCyc_GJER_1960_MONOMER or MetaCyc_GJER_2511_MONOMER

6. 3,4-Dihydroxymandelaldehyde:NAD+ oxidoreductase, EC 1.2.1.3, 1.2.1.5
   H(+) + H(+) + NADH(2-) + 3,4-dihydroxymandelate <-> 3,4-dihydroxymandelaldehyde + H2O + NAD(+)  (intracellular)
   Genes: MetaCyc_GJER_3100_MONOMER or MetaCyc_GJER_3172_MONOMER

7. 4-Hydroxyphenylethanol:NAD+ oxidoreductase, EC 1.1.1.1, 1.1.1.90
   H(+) + NADH(2-) + (4-hydroxyphenyl)acetaldehyde <-> 2-(4-hydroxyphenyl)ethanol + NAD(+)  (intracellular)
   Genes: MetaCyc_GJER_612_MONOMER or MetaCyc_GJER_3798_MONOMER or MetaCyc_GJER_4148_MONOMER

8. 3-Methoxy-4-hydroxyphenylglycolaldehyde:NAD+ oxidoreductase, EC 1.2.1.3, 1.2.1.5
   2 H(+) + NADH(2-) + vanillylmandelate <-> 3-methoxy-4-hydroxyphenylglycolaldehyde + H2O + NAD(+)  (intracellular)
   Genes: MetaCyc_GJER_3100_MONOMER or MetaCyc_GJER_3172_MONOMER

9. L-Normetanephrine:oxygen oxidoreductase (deaminating) (copper-containing), EC 1.4.3.4
   H2O + dioxygen + L-Normetanephrine <-> NH4(+) + 3-methoxy-4-hydroxyphenylglycolaldehyde + hydrogen peroxide  (intracellular)
   Genes: PST_1610 or MetaCyc_GJER_1960_MONOMER or MetaCyc_GJER_2511_MONOMER

10. L-Metanephrine:oxygen oxidoreductase (deaminating) (flavin-containing), EC 1.4.3.4
   H(+) + H2O + dioxygen + Metanephrine <-> H(+) + 3-methoxy-4-hydroxyphenylglycolaldehyde + hydrogen peroxide + methylammonium  (intracellular)
   Genes: PST_1610 or MetaCyc_GJER_1960_MONOMER or MetaCyc_GJER_2511_MONOMER

11. 4-(2-Aminoethyl)-1,2-benzenediol:oxygen oxidoreductase(deaminating)(flavin-containing), EC 1.4.3.21, 1.4.3.4, 1.4.3.6, 1.4.9.2
   H2O + dopamine + dioxygen <-> 3,4-dihydroxyphenylacetaldehyde + NH4(+) + hydrogen peroxide  (intracellular)
   Genes: PST_1610 or MetaCyc_GJER_1960_MONOMER or MetaCyc_GJER_2511_MONOMER

12. 3,4-Dihydroxyphenylacetaldehyde:NAD+ oxidoreductase, EC 1.2.1.29, 1.2.1.3, 1.2.1.5
   2 H(+) + NADH(2-) + (3,4-dihydroxyphenyl)acetate <-> 3,4-dihydroxyphenylacetaldehyde + H2O + NAD(+)  (intracellular)
   Genes: MetaCyc_GJER_3100_MONOMER or MetaCyc_GJER_3172_MONOMER

13. 3-Methoxytyramine:oxygen oxidoreductase (deaminating) (copper-containing), EC 1.4.3.4
   H2O + 3-methoxytyramine + dioxygen <-> NH4(+) + hydrogen peroxide + (4-hydroxy-3-methoxyphenyl)acetaldehyde  (intracellular)
   Genes: PST_1610

14. Tyramine:oxygen oxidoreductase(deaminating)(flavin-containing), EC 1.4.3.21, 1.4.3.22, 1.4.3.4, 1.4.3.6, 1.4.9.2
   H2O + dioxygen + tyramine <-> NH4(+) + hydrogen peroxide + (4-hydroxyphenyl)acetaldehyde  (intracellular)
   Genes: PST_1610

15. L-Tyrosine:oxygen oxidoreductase (deaminating), EC 1.4.3.2
   H(+) + H2O + dioxygen + L-tyrosine zwitterion <-> H(+) + NH4(+) + 3-(4-hydroxyphenyl)pyruvate + hydrogen peroxide  (intracellular)
   Genes: PST_1047 or PST_2340 or PST_2998 or PST_3564

16. 4-Hydroxyphenylpyruvate:oxygen oxidoreductase (hydroxylating,decarboxylating), EC 1.13.11.27
   CO(2) + homogentisate <-> 3-(4-hydroxyphenyl)pyruvate + dioxygen  (intracellular)
   Genes: PST_0200 or PST_0869 or MetaCyc_GJER_200_MONOMER or MetaCyc_GJER_870_MONOMER

17. L-tyrosine:2-oxoglutarate aminotransferase, EC 2.6.1.1, 2.6.1.5, 2.6.1.57, 2.6.1.9
   2-oxoglutarate + L-tyrosine zwitterion <-> 3-(4-hydroxyphenyl)pyruvate + L-glutamate  (intracellular)
   Genes: PST_1047 or PST_2340 or PST_2998 or PST_3564

18. L-tyrosine:pyruvate aminotransferase, EC 2.6.1.58
   pyruvate + L-tyrosine zwitterion <-> 3-(4-hydroxyphenyl)pyruvate + L-alanine zwitterion  (intracellular)
   Genes: PST_1047 or PST_2340 or PST_2998 or PST_3564

19. Homogentisate:oxygen 1,2-oxidoreductase (decyclizing), EC 1.13.11.5
   H(+) + 4-maleylacetoacetate <-> homogentisate + dioxygen  (intracellular)
   Genes: PST_0870 or MetaCyc_GJER_871_MONOMER

20. 4-Maleylacetoacetate cis-trans-isomerase, EC 5.2.1.2
   4-maleylacetoacetate <-> 4-fumarylacetoacetate(2-)  (intracellular)
   Genes: PST_0872 or MetaCyc_GJER_873_MONOMER

21. 4-fumarylacetoacetate fumarylhydrolase, EC 3.7.1.2
   H2O + 4-fumarylacetoacetate(2-) <-> H(+) + acetoacetate + fumarate(2-)  (intracellular)
   Genes: PST_0871 or MetaCyc_GJER_400_MONOMER

22. L-tyrosine carboxy-lyase (tyramine-forming), EC 4.1.1.25, 4.1.1.28
   H(+) + L-tyrosine zwitterion <-> CO(2) + tyramine  (intracellular)
   Genes: MetaCyc_GJER_3693_MONOMER